One subsystem of KBase model GCF_001676785.2, a genome-scale metabolic model of Brachyspira hyodysenteriae ATCC 27164: 7 reactions and 7 genes.
The model file names no subsystems; reactions are grouped by the subsystem or pathway that their identifiers have in BiGG, VMH, KEGG or MetaCyc, so a group may be only a fragment of its pathway.

- ATP + Glucose-1-phosphate <-> PPi + ADPglucose in the cytosol. ATP:alpha-D-glucose-1-phosphate adenylyltransferase (EC 2.7.7.27), encoded by BHYOB78_RS04615. KEGG R00948.
- H2O + CELB -> 2 beta-D-Glucose in the cytosol. cellobiose glucohydrolase (EC 3.2.1.21), encoded by BHYOB78_RS04625. KEGG R06092.
- beta-D-Glucose 1-phosphate <-> beta-D-Glucose 6-phosphate in the cytosol. beta-D-Glucose 1-phosphate 1,6-phosphomutase (EC 5.4.2.6), encoded by BHYOB78_RS06055 and BHYOB78_RS02860. KEGG R02728.
- H2O + Trehalose 6-phosphate <-> D-Glucose + D-glucose-6-phosphate in the cytosol. alpha,alpha-Trehalose-6-phosphate phosphoglucohydrolase (EC 3.2.1.122, 3.2.1.93), encoded by treC. KEGG R06113.
- H2O + 6-Phosphosucrose <-> D-glucose-6-phosphate + D-Fructose in the cytosol. Sucrose 6-phosphate fructohydrolase (EC 3.2.1.26), encoded by BHYOB78_RS04585. KEGG R03921.
- CTP + Glucose-1-phosphate <-> PPi + CDP-glucose in the cytosol. CTP:alpha-D-glucose-1-phosphate cytidylyltransferase (EC 2.7.7.33), encoded by rfbF. KEGG R00956.
- H2O + CELB -> 2 D-Glucose in the cytosol. cellobiose glucohydrolase (EC 3.2.1.21, 3.2.1.74), encoded by BHYOB78_RS04625. KEGG R06104.

Subsystem: Starch and sucrose metabolism